One subsystem of AGORA2 Escherichia coli KTE172, a genome-scale metabolic model of Escherichia coli KTE172, version 2.01: 18 reactions and 19 genes.

reaction | equation | compartment | EC | gene rule | PMID
D-Fructose 1-Phosphate D-Glyceraldehyde-3-Phosphate-Lyase | D-Fructose 1-phosphate <-> Dihydroxyacetone phosphate + D-Glyceraldehyde | cytosol | 4.1.2.13 | G434_RS13890 | -
L-fuculose 1-phosphate aldolase | L-Fuculose 1-phosphate <-> Dihydroxyacetone phosphate + (S)-lactaldehyde | cytosol | 4.1.2.17 | G434_RS06745 or G434_RS14575 | -
Rhamnulose-1-phosphate aldolase | L-Rhamnulose 1-phosphate <-> Dihydroxyacetone phosphate + (S)-lactaldehyde | cytosol | 4.1.2.19 | G434_RS08765 | -
L-fucose isomerase | L-fucose <-> L-fuculose | cytosol | 5.3.1.25 | G434_RS14565 | -
L-fuculokinase | ATP + L-fuculose -> ADP + L-Fuculose 1-phosphate + H+ | cytosol | 2.7.1.51 | G434_RS14560 | -
mannitol-1-phosphate 5-dehydrogenase | D-Mannitol 1-phosphate + NAD+ <-> D-Fructose 6-phosphate + H+ + NADH | cytosol | 1.1.1.17 | G434_RS10285 | -
Mannose-6-Phosphate Isomerase | D-Mannose 6-phosphate <-> D-Fructose 6-phosphate | cytosol | 5.3.1.8 | G434_RS21045 or G434_RS18375 | -
sorbitol-6-phosphate dehydrogenase | NAD+ + D-Sorbitol 6-phosphate <-> D-Fructose 6-phosphate + H+ + NADH | cytosol | 1.1.1.140 | G434_RS08170 or G434_RS15060 | -
Mannose-1-Phosphate Guanylyltransferase (GDP) | GDP + H+ + D-Mannose 1-phosphate -> GDP-alpha-D-mannose(2-) + phosphate | cytosol | 2.7.7.22 | G434_RS18375 | -
GDP-D-Mannose Dehydratase | GDP-alpha-D-mannose(2-) -> GDP-4-dehydro-6-deoxy-alpha-D-mannose(2-) + H2O | cytosol | 4.2.1.47 | G434_RS18355 | -
GDP-L-Fucose Synthase | GDP-4-dehydro-6-deoxy-alpha-D-mannose(2-) + H+ + NADPH -> GDP-L-fucose(2-) + NADP+ | cytosol | 1.1.1.271 | G434_RS18360 | -
Alpha-galactosidase (EC 3.2.1.22) | H2O + mannotriose (beta-1,4) <-> D-Galactose + Melibiose | cytosol | 3.2.1.22 | G434_RS07700 | -
Phosphomannomutase | D-Mannose 1-phosphate <-> D-Mannose 6-phosphate | cytosol | 5.4.2.8 | G434_RS18380 | -
L-rhamnose isomerase | L-Rhamnose <-> L-Rhamnulose | cytosol | 5.3.1.14 | G434_RS08760 | -
rhamnulokinase | ATP + L-Rhamnulose -> ADP + H+ + L-Rhamnulose 1-phosphate | cytosol | 2.7.1.5 | G434_RS08755 | -
L-sorbose 1-phosphate reductase | NADPH + L-Sorbose 1-phosphate <-> NADP+ + D-Sorbitol 6-phosphate | cytosol | 1.1.1.- | G434_RS08195 | -
xylose isomerase | D-glucose <-> D-Fructose | cytosol | 5.3.1.5 | G434_RS10445 | -
Hexokinase (D-Fructose:ATP) | ATP + D-Fructose -> ADP + D-Fructose 6-phosphate + H+ | cytosol | 2.7.1.1, 2.7.1.4 | - | -

Subsystem: Fructose and mannose metabolism